Pathway: Metabolic pathways - Bombyx mori (domestic silkworm) (part 4 of 10)
KEGG pathway bmor01100
Organism: Bombyx mori (domestic silkworm) (Eukaryotes > Animals > Insects > Lepidoptera)
Genes are placed on KEGG's reference pathway by orthology. The organism may not use every step.

## Fatty acid biosynthesis, initiation (module M00082, complete in this genome)
Step 3: From the substrate of step 1: Acetyl-CoA <=> Acetyl-[acyl-carrier protein]. Acetyl-CoA + Acyl-carrier protein <=> CoA + Acetyl-[acyl-carrier protein] (R01624, EC 2.3.1.85). Catalysed by fatty acid synthase, animal type: 101735422, 101740134, 101742625, 110385087, FASN1, 693037, FASN3.
Step 4: Acetyl-[acyl-carrier protein] + Malonyl-[acyl-carrier protein] <=> Acetoacetyl-[acp]. Reaction R04355 (101735422, 101740134, 101742625, 110385087, FASN1, 693037, FASN3, 101747135), as in step 1 of module M00083.

## Triacylglycerol biosynthesis (module M00089, complete in this genome)
Step 1: sn-Glycerol 3-phosphate <=> 1-Acyl-sn-glycerol 3-phosphate. sn-Glycerol 3-phosphate + Acyl-CoA <=> 1-Acyl-sn-glycerol 3-phosphate + CoA (R00851, EC 2.3.1.15). Catalysed by glycerol-3-phosphate O-acyltransferase 1/2: mino (101740254); glycerol-3-phosphate O-acyltransferase 3/4: Gpat4 (101736437).
Step 2: 1-Acyl-sn-glycerol 3-phosphate <=> Phosphatidate. Phosphatidate + CoA <=> 1-Acyl-sn-glycerol 3-phosphate + Acyl-CoA (R02241, EC 2.3.1.51). Catalysed by lysophosphatidate acyltransferase: Agpat1 (101737501), 101739608, AGPAT5 (101741213), AGPAT3 (101741580); lysocardiolipin and lysophospholipid acyltransferase: 101745058; lysophospholipid acyltransferase 1/2: oys (101745715); lysophosphatidic acid acyltransferase / lysophosphatidylinositol acyltransferase: 101741736.
Step 3: Phosphatidate <=> 1,2-Diacyl-sn-glycerol. Phosphatidate + H2O <=> 1,2-Diacyl-sn-glycerol + Orthophosphate (R02239, EC 3.1.3.4). Catalysed by phospholipid phosphatase: 101736692, 101736826, 101736953, 101745064, 101745213, 101745361; phosphatidate phosphatase LPIN: Lpin (101745494).
Step 4: 1,2-Diacyl-sn-glycerol <=> Triacylglycerol. Triacylglycerol + CoA <=> 1,2-Diacyl-sn-glycerol + Acyl-CoA (R02251, EC 2.3.1.20). Catalysed by diacylglycerol O-acyltransferase 1: mdy (101742497).

## UDP-GlcNAc biosynthesis, eukaryotes, Fru-6P => UDP-GlcNAc (module M00892, complete in this genome)
Step 1: D-Fructose 6-phosphate <=> D-Glucosamine 6-phosphate. L-Glutamine + D-Fructose 6-phosphate <=> L-Glutamate + D-Glucosamine 6-phosphate (R00768, EC 2.6.1.16). Catalysed by glutamine---fructose-6-phosphate transaminase (isomerizing): 101743496.
Step 2: D-Glucosamine 6-phosphate <=> N-Acetyl-D-glucosamine 6-phosphate. Acetyl-CoA + D-Glucosamine 6-phosphate <=> CoA + N-Acetyl-D-glucosamine 6-phosphate (R02058, EC 2.3.1.4). Catalysed by glucosamine-phosphate N-acetyltransferase: Gnpnat (692816).
Step 3: N-Acetyl-D-glucosamine 6-phosphate <=> N-Acetyl-alpha-D-glucosamine 1-phosphate (R08193, EC 5.4.2.3). Catalysed by phosphoacetylglucosamine mutase: nst (101743243).
Step 4: N-Acetyl-alpha-D-glucosamine 1-phosphate <=> UDP-N-acetyl-alpha-D-glucosamine. UTP + N-Acetyl-alpha-D-glucosamine 1-phosphate <=> Diphosphate + UDP-N-acetyl-alpha-D-glucosamine (R00416, EC 2.7.7.23). Catalysed by UDP-N-acetylglucosamine/UDP-N-acetylgalactosamine diphosphorylase: mmy (101746744).

## Proline metabolism (module M00972, complete in this genome)
Step 1: L-Ornithine <=> L-Glutamate 5-semialdehyde. L-Ornithine + 2-Oxoglutarate <=> L-Glutamate 5-semialdehyde + L-Glutamate (R00667, EC 2.6.1.13). Catalysed by ornithine--oxo-acid transaminase: Oat (101738901).
Step 2: L-Glutamate 5-semialdehyde <=> (S)-1-Pyrroline-5-carboxylate. L-Glutamate 5-semialdehyde <=> (S)-1-Pyrroline-5-carboxylate + H2O (R03314). Non-enzymatic.
Step 3: (S)-1-Pyrroline-5-carboxylate <=> L-Proline. L-Proline + NAD+ <=> (S)-1-Pyrroline-5-carboxylate + NADH + H+ (R01248, EC 1.5.1.2). Catalysed by pyrroline-5-carboxylate reductase: 101739225, P5cr (101745536). Alternatively: L-Proline + NADP+ <=> (S)-1-Pyrroline-5-carboxylate + NADPH + H+ (R01251, EC 1.5.1.2). Catalysed by pyrroline-5-carboxylate reductase: 101739225, P5cr.
Step 4: L-Proline <=> (S)-1-Pyrroline-5-carboxylate. L-Proline + Quinone <=> (S)-1-Pyrroline-5-carboxylate + Hydroquinone (R01253, EC 1.5.5.2). Catalysed by proline dehydrogenase: slgA (101742434).

## GPI-anchor remodeling (module M00983, complete in this genome)
Step 1: C22970 <=> C22971. C22970 + H2O <=> C22971 + Hexadecanoic acid (R13398, EC 3.-.-.-). Catalysed by GPI inositol-deacylase: PGAP1 (101737839).
Step 2: C22971 <=> C22963. C22971 + H2O <=> C22963 + Ethanolamine phosphate (R13399, EC 3.1.-.-). Catalysed by ethanolamine phosphate phosphodiesterase: Mppe (101740054), PGAP5 (101742462).
Step 3: C22963 <=> C22964. C22963 + H2O <=> C22964 + Unsaturated fatty acid (R13394, EC 3.1.1.-). Catalysed by post-GPI attachment to proteins factor 3: PGAP3 (101747060).
Step 4: C22964 <=> C22965. C22964 + Stearoyl-CoA <=> C22965 + CoA (R13396, EC 2.3.1.-). Catalysed by post-GPI attachment to proteins factor 2: 101741111, 101745918.

## Serine biosynthesis, glycerate-3P => serine (module M00020, complete in this genome)
Step 1: 3-Phospho-D-glycerate <=> 3-Phosphonooxypyruvate. 3-Phospho-D-glycerate + NAD+ <=> 3-Phosphonooxypyruvate + NADH + H+ (R01513, EC 1.1.1.95). Catalysed by D-3-phosphoglycerate dehydrogenase / 2-oxoglutarate reductase: 101743755.
Step 2: 3-Phosphonooxypyruvate <=> O-Phospho-L-serine. O-Phospho-L-serine + 2-Oxoglutarate <=> 3-Phosphonooxypyruvate + L-Glutamate (R04173, EC 2.6.1.52). Catalysed by phosphoserine aminotransferase: Psat1 (692964).
Step 3: O-Phospho-L-serine <=> L-Serine. O-Phospho-L-serine + H2O <=> L-Serine + Orthophosphate (R00582, EC 3.1.3.3). Catalysed by phosphoserine phosphatase: aay (101744557).

## GABA (gamma-Aminobutyrate) shunt (module M00027, complete in this genome)
Step 1: L-Glutamate <=> 4-Aminobutanoate. L-Glutamate <=> 4-Aminobutanoate + CO2 (R00261, EC 4.1.1.15). Catalysed by glutamate decarboxylase: Gad1 (101746611).
Step 2: 4-Aminobutanoate <=> Succinate semialdehyde. 4-Aminobutanoate + 2-Oxoglutarate <=> Succinate semialdehyde + L-Glutamate (R01648, EC 2.6.1.19). Catalysed by 4-aminobutyrate aminotransferase / (S)-3-amino-2-methylpropionate transaminase: Gabat (101740449).
Step 3: Succinate semialdehyde <=> Succinate. Succinate semialdehyde + NAD+ + H2O <=> Succinate + NADH + H+ (R00713, EC 1.2.1.24). Catalysed by succinate-semialdehyde dehydrogenase: Ssadh (101744102).

## C10-C20 isoprenoid biosynthesis, non-plant eukaryotes (module M00367, complete in this genome)
Step 1: Dimethylallyl diphosphate + Isopentenyl diphosphate <=> Geranyl diphosphate. Dimethylallyl diphosphate + Isopentenyl diphosphate <=> Diphosphate + Geranyl diphosphate (R01658, EC 2.5.1.1). Catalysed by farnesyl diphosphate synthase: Fpps2 (100101207), Fpps3 (100101208), Fps (692433); geranylgeranyl diphosphate synthase, type III: qm (101737879).
Step 2: Geranyl diphosphate + Isopentenyl diphosphate <=> trans,trans-Farnesyl diphosphate. Geranyl diphosphate + Isopentenyl diphosphate <=> Diphosphate + trans,trans-Farnesyl diphosphate (R02003, EC 2.5.1.10). Catalysed by farnesyl diphosphate synthase: Fpps2, Fpps3, Fps; geranylgeranyl diphosphate synthase, type III: qm.
Step 3: trans,trans-Farnesyl diphosphate + Isopentenyl diphosphate <=> Geranylgeranyl diphosphate. trans,trans-Farnesyl diphosphate + Isopentenyl diphosphate <=> Diphosphate + Geranylgeranyl diphosphate (R02061, EC 2.5.1.29). Catalysed by geranylgeranyl diphosphate synthase, type III: qm.

## Inositol phosphate metabolism, Ins(1,3,4)P3 => phytate (module M00132, complete in this genome)
Step 1: 1D-myo-Inositol 1,3,4-trisphosphate <=> 1D-myo-Inositol 1,3,4,6-tetrakisphosphate. ATP + 1D-myo-Inositol 1,3,4-trisphosphate <=> ADP + 1D-myo-Inositol 1,3,4,6-tetrakisphosphate (R03429, EC 2.7.1.159). Catalysed by inositol-1,3,4-trisphosphate 5/6-kinase / inositol-tetrakisphosphate 1-kinase: 101744563.
Step 2: 1D-myo-Inositol 1,3,4,6-tetrakisphosphate <=> 1D-myo-Inositol 1,3,4,5,6-pentakisphosphate. ATP + 1D-myo-Inositol 1,3,4,6-tetrakisphosphate <=> ADP + 1D-myo-Inositol 1,3,4,5,6-pentakisphosphate (R03478, EC 2.7.1.140). Catalysed by inositol-polyphosphate multikinase: Ipk2 (101740910).
Step 3: 1D-myo-Inositol 1,3,4,5,6-pentakisphosphate <=> Phytic acid. Phytic acid + ADP <=> 1D-myo-Inositol 1,3,4,5,6-pentakisphosphate + ATP (R05202, EC 2.7.1.158). Catalysed by inositol-pentakisphosphate 2-kinase: Ipk1 (134198862).

## Glycosaminoglycan biosynthesis, heparan sulfate backbone (module M00059, complete in this genome)
Step 1: (Gal)2 (GlcA)1 (Xyl)1 (Ser)1 <=> (Gal)2 (GlcA)1 (GlcNAc)1 (Xyl)1 (Ser)1. UDP-N-acetyl-D-glucosamine + G00157 <=> UDP + G00162 (R05930, EC 2.4.1.223). Catalysed by alpha-1,4-N-acetylglucosaminyltransferase EXTL3: botv (101742984).
Step 2: (Gal)2 (GlcA)1 (GlcNAc)1 (Xyl)1 (Ser)1 <=> (Gal)2 (GlcA)2 (GlcNAc)1 (Xyl)1 (Ser)1. UDP-D-glucuronate + G00162 <=> UDP + G00163 (R05935, EC 2.4.1.225). Catalysed by glucuronyl/N-acetylglucosaminyl transferase EXT1: ttv (101736061); glucuronyl/N-acetylglucosaminyl transferase EXT2: sotv (101741346).
Step 3: (Gal)2 (GlcA)2 (GlcNAc)1 (Xyl)1 (Ser)1 <=> (Gal)2 (GlcA)2 (GlcNAc)2 (Xyl)1 (Ser)1. UDP-N-acetyl-D-glucosamine + G00163 <=> UDP + G00164 (R05936, EC 2.4.1.224). Catalysed by alpha-1,4-N-acetylglucosaminyltransferase EXTL3: botv.

## Proline biosynthesis, glutamate => proline (module M00015, complete in this genome)
Step 1: L-Glutamate <=> L-Glutamyl 5-phosphate. ATP + L-Glutamate <=> ADP + L-Glutamyl 5-phosphate (R00239, EC 2.7.2.11). Catalysed by delta-1-pyrroline-5-carboxylate synthetase: P5CS (101746787).
Step 2: L-Glutamyl 5-phosphate <=> L-Glutamate 5-semialdehyde. L-Glutamate 5-semialdehyde + Orthophosphate + NADP+ <=> L-Glutamyl 5-phosphate + NADPH + H+ (R03313, EC 1.2.1.41). Catalysed by delta-1-pyrroline-5-carboxylate synthetase: P5CS.
Step 3: L-Glutamate 5-semialdehyde <=> (S)-1-Pyrroline-5-carboxylate. L-Glutamate 5-semialdehyde <=> (S)-1-Pyrroline-5-carboxylate + H2O (R03314). Non-enzymatic.
Step 4: (S)-1-Pyrroline-5-carboxylate <=> L-Proline. Reaction R01251 (101739225, P5cr), as in step 3 of module M00972.

## Acylglycerol degradation (module M00098, complete in this genome)
Step 1: Triacylglycerol <=> 1,2-Diacyl-sn-glycerol. Triacylglycerol + H2O <=> 1,2-Diacyl-sn-glycerol + Fatty acid (R02250, EC 3.1.1.3). Catalysed by bile salt-stimulated lipase: ae40 (100144550), ae19 (100144572), 101735836, 101737366, 101745520; pancreatic triacylglycerol lipase: 101736295, 101737000, 101737746; pancreatic lipase-related protein 2: 101740055, 101742098; gastric triacylglycerol lipase: 101735952.
Step 2: 1,2-Diacyl-sn-glycerol <=> 1-Acylglycerol. 1,2-Diacyl-sn-glycerol + H2O <=> 1-Acylglycerol + Fatty acid (R02687, EC 3.1.1.3). Catalysed by bile salt-stimulated lipase: ae40, ae19, 101735836, 101737366, 101745520; pancreatic triacylglycerol lipase: 101736295, 101737000, 101737746; pancreatic lipase-related protein 2: 101740055, 101742098; gastric triacylglycerol lipase: 101735952.
Step 3: 1-Acylglycerol <=> Glycerol. 1-Acylglycerol + H2O <=> Glycerol + Fatty acid (R01351, EC 3.1.1.23). Catalysed by abhydrolase domain-containing protein 16A: 101739335.

## UDP-Glc biosynthesis, Glc => UDP-Glc (module M00549, complete in this genome)
Step 1: alpha-D-Glucose <=> alpha-D-Glucose 6-phosphate. Reaction R01786 (101744254, Hex-A, 119630683), as in step 1 of module M00001.
Step 2: alpha-D-Glucose 6-phosphate <=> D-Glucose 1-phosphate. D-Glucose 1-phosphate <=> alpha-D-Glucose 6-phosphate (R00959, EC 5.4.2.2). Catalysed by phosphoglucomutase: Pgm1 (101743212); phosphoglucomutase / phosphopentomutase: Pgm2a (101747131).
Step 3: D-Glucose 1-phosphate <=> UDP-glucose. UTP + D-Glucose 1-phosphate <=> Diphosphate + UDP-glucose (R00289, EC 2.7.7.9). Catalysed by UTP--glucose-1-phosphate uridylyltransferase: UGP (101744836).

## Betaine biosynthesis, choline => betaine (module M00555, complete in this genome)
Step 1: Choline <=> Betaine aldehyde. Choline + Acceptor <=> Betaine aldehyde + Reduced acceptor (R01025, EC 1.1.99.1). Catalysed by choline dehydrogenase: 101735405.
Step 2: Betaine aldehyde <=> Betaine. Betaine aldehyde + NAD+ + H2O <=> Betaine + NADH + 2 H+ (R02565, EC 1.2.1.8). Catalysed by aldehyde dehydrogenase family 7 member A1: Aldh7A1. Alternatively: Betaine aldehyde + NADP+ + H2O <=> Betaine + NADPH + 2 H+ (R02566, EC 1.2.1.8). Catalysed by aldehyde dehydrogenase family 7 member A1: Aldh7A1.

## Phosphatidylcholine (PC) biosynthesis, choline => PC (module M00090, complete in this genome)
Step 1: Choline <=> Choline phosphate. ATP + Choline <=> ADP + Choline phosphate (R01021, EC 2.7.1.32). Catalysed by choline/ethanolamine kinase: 101736679.
Step 2: Choline phosphate <=> CDP-choline. CTP + Choline phosphate <=> Diphosphate + CDP-choline (R01890, EC 2.7.7.15). Catalysed by choline-phosphate cytidylyltransferase: 101741049.
Step 3: CDP-choline <=> Phosphatidylcholine. CDP-choline + 1,2-Diacyl-sn-glycerol <=> CMP + Phosphatidylcholine (R01321, EC 2.7.8.2). Catalysed by choline/ethanolamine phosphotransferase: bbc (101747123).

## Phosphatidylethanolamine (PE) biosynthesis, ethanolamine => PE (module M00092, complete in this genome)
Step 1: Ethanolamine <=> Ethanolamine phosphate. ATP + Ethanolamine <=> ADP + Ethanolamine phosphate (R01468, EC 2.7.1.82). Catalysed by ethanolamine kinase: eas (101745087); choline/ethanolamine kinase: 101736679.
Step 2: Ethanolamine phosphate <=> CDP-ethanolamine. CTP + Ethanolamine phosphate <=> Diphosphate + CDP-ethanolamine (R02038, EC 2.7.7.14). Catalysed by ethanolamine-phosphate cytidylyltransferase: Pect (101745152).
Step 3: CDP-ethanolamine <=> Phosphatidylethanolamine. CDP-ethanolamine + 1,2-Diacyl-sn-glycerol <=> CMP + Phosphatidylethanolamine (R02057, EC 2.7.8.1). Catalysed by ethanolaminephosphotransferase: 101743623, 101745849, 101746844; choline/ethanolamine phosphotransferase: bbc.

## Arginine biosynthesis, ornithine => arginine (module M00844, complete in this genome)
Step 1: Carbamoyl phosphate + L-Ornithine <=> L-Citrulline. Carbamoyl phosphate + L-Ornithine <=> Orthophosphate + L-Citrulline (R01398, EC 2.1.3.3). Catalysed by ornithine carbamoyltransferase: 101738188.
Step 2: L-Citrulline + L-Aspartate <=> N-(L-Arginino)succinate. ATP + L-Citrulline + L-Aspartate <=> AMP + Diphosphate + N-(L-Arginino)succinate (R01954, EC 6.3.4.5). Catalysed by argininosuccinate synthase: Ass (101737917).
Step 3: N-(L-Arginino)succinate <=> L-Arginine + Fumarate. N-(L-Arginino)succinate <=> Fumarate + L-Arginine (R01086, EC 4.3.2.1). Catalysed by argininosuccinate lyase: Argl (101743306).

## Glycogen biosynthesis, glucose-1P => glycogen/starch (module M00854, complete in this genome)
Step 1: D-Glucose 1-phosphate <=> UDP-glucose. Reaction R00289 (UGP), as in step 3 of module M00549.
Step 2: UDP-glucose <=> Amylose. UDP-glucose + Amylose <=> UDP + Amylose (R00292, EC 2.4.1.11). Catalysed by glycogen synthase: GlyS (101736417); glycogenin: 101741984.
Step 3: From the substrate of step 1: D-Glucose 1-phosphate <=> ADP-glucose. Reaction R00948. No gene is listed for this step.
Step 4: ADP-glucose <=> Amylose. Reaction R02421. No gene is listed for this step.
Step 5: Amylose <=> Starch (R02110, EC 2.4.1.18). Catalysed by 1,4-alpha-glucan branching enzyme: AGBE (101739451).

## Lipoic acid biosynthesis, animals and bacteria, octanoyl-ACP => dihydrolipoyl-H => dihydrolipoyl-E2 (module M00883, complete in this genome)
Step 1: Octanoyl-[acp] <=> [Glycine cleavage system H]-N6-octanoyl-L-lysine. Octanoyl-[acp] + Glycine cleavage system H <=> [Glycine cleavage system H]-N6-octanoyl-L-lysine + Acyl-carrier protein (R12428, EC 2.3.1.181). Catalysed by lipoyl(octanoyl) transferase 2: Lipt2 (101740788).
Step 2: [Glycine cleavage system H]-N6-octanoyl-L-lysine <=> Dihydrolipoylprotein. [Glycine cleavage system H]-N6-octanoyl-L-lysine + [Fe-S] cluster scaffold protein carrying a [4Fe-4S]2+ cluster + 2 S-Adenosyl-L-methionine + 2 Reduced [2Fe-2S] ferredoxin + 8 H+ <=> Dihydrolipoylprotein + [Fe-S] cluster scaffold protein + 2 Hydrogen sulfide + 4 Fe2+ + 2 L-Methionine + 2 5'-Deoxyadenosine + 2 Oxidized [2Fe-2S] ferredoxin (R12424, EC 2.8.1.8). Catalysed by lipoyl synthase: Las (101735920).
Step 3: Dihydrolipoylprotein <=> Enzyme N6-(dihydrolipoyl)lysine. Dihydrolipoylprotein + Lipoyl-carrier protein E2 <=> Glycine cleavage system H + Enzyme N6-(dihydrolipoyl)lysine (R12432, EC 2.3.1.204). Catalysed by lipoyltransferase 1: Lipt1 (101741825).

## Molting hormone biosynthesis, insects, 2,22,25-trideoxyecdysone => ecdysone => 20-hydroxyecdysone (module M01013, complete in this genome)
Step 1: 2,22,25-Trideoxyecdysone <=> 2,22-Dideoxyecdysone (R08133, EC 1.14.-.-). Catalysed by ecdysteroid 25-hydroxylase: phtm (100127116).
Step 2: 2,22-Dideoxyecdysone <=> 2-Deoxyecdysone. 2,22-Dideoxyecdysone + Oxygen + 2 Reduced adrenal ferredoxin + 2 H+ <=> 2-Deoxyecdysone + 2 Oxidized adrenal ferredoxin + H2O (R08134, EC 1.14.15.44). Catalysed by 3-dehydro-2,22-dideoxyecdysone 22-hydroxylase: dib (692499).
Step 3: 2-Deoxyecdysone <=> Ecdysone (R08135, EC 1.14.-.-). Catalysed by ecdysteroid 2-hydroxylase: sad (100127120).
Step 4: Ecdysone <=> 20-Hydroxyecdysone. Ecdysone + Reduced acceptor + Oxygen <=> 20-Hydroxyecdysone + Acceptor + H2O (R02374, EC 1.14.99.22). Catalysed by ecdysone 20-monooxygenase: shd (100127102).

## GDP-Man biosynthesis, Man => GDP-Man (module M01015, complete in this genome)
Step 1: D-Mannose <=> D-Mannose 6-phosphate. ATP + D-Mannose <=> ADP + D-Mannose 6-phosphate (R01326, EC 2.7.1.1). Catalysed by hexokinase: 101744254, Hex-A, 119630683.
Step 2: D-Mannose 6-phosphate <=> D-Mannose 1-phosphate (R01818, EC 5.4.2.8). Catalysed by phosphomannomutase: Pmm2 (101737280).
Step 3: D-Mannose 1-phosphate <=> GDP-mannose. GTP + D-Mannose 1-phosphate <=> Diphosphate + GDP-mannose (R00885, EC 2.7.7.13). Catalysed by mannose-1-phosphate guanylyltransferase: Gmppb (101736019), Gmppa (101738832).

## Polyamine biosynthesis, arginine => ornithine => putrescine (module M00134, complete in this genome)
Step 1: L-Arginine <=> L-Ornithine. L-Arginine + H2O <=> L-Ornithine + Urea (R00551, EC 3.5.3.1). Catalysed by arginase: arg (692793).
Step 2: L-Ornithine <=> Putrescine. L-Ornithine <=> Putrescine + CO2 (R00670, EC 4.1.1.17). Catalysed by ornithine decarboxylase: 732996.

## GABA biosynthesis, eukaryotes, putrescine => GABA (module M00135, complete in this genome)
Step 1: Putrescine <=> N-Acetylputrescine. Reaction R01156. No gene is listed for this step.
Step 2: N-Acetylputrescine <=> N4-Acetylaminobutanal. N-Acetylputrescine + H2O + Oxygen <=> N4-Acetylaminobutanal + Ammonia + Hydrogen peroxide (R04025, EC 1.4.3.4). Catalysed by monoamine oxidase: shps (101737288).
Step 3: N4-Acetylaminobutanal <=> 4-Acetamidobutanoate. N4-Acetylaminobutanal + NAD+ + H2O <=> 4-Acetamidobutanoate + NADH + H+ (R05050, EC 1.2.1.3). Catalysed by aldehyde dehydrogenase (NAD+): 101740694, 105842100, 692889, 692988, Aldh; aldehyde dehydrogenase family 7 member A1: Aldh7A1.
Step 4: 4-Acetamidobutanoate <=> 4-Aminobutanoate. Reaction R01987. No gene is listed for this step.

## Glutathione biosynthesis, glutamate => glutathione (module M00118, complete in this genome)
Step 1: L-Glutamate <=> gamma-L-Glutamyl-L-cysteine. ATP + L-Glutamate + L-Cysteine <=> ADP + Orthophosphate + gamma-L-Glutamyl-L-cysteine (R00894, EC 6.3.2.2). Catalysed by glutamate---cysteine ligase catalytic subunit: Gclc (101745128); glutamate---cysteine ligase regulatory subunit: Gclm (101741046).
Step 2: gamma-L-Glutamyl-L-cysteine <=> Glutathione. ATP + gamma-L-Glutamyl-L-cysteine + Glycine <=> ADP + Orthophosphate + Glutathione (R00497, EC 6.3.2.3). Catalysed by glutathione synthase: 101745237.

## Sphingosine degradation (module M00100, complete in this genome)
Step 1: Sphingosine <=> Sphingosine 1-phosphate. Sphingosine + ATP <=> Sphingosine 1-phosphate + ADP (R01926, EC 2.7.1.91). Catalysed by sphingosine kinase: 101742466.
Step 2: Sphingosine 1-phosphate <=> Ethanolamine phosphate. Sphingosine 1-phosphate <=> Ethanolamine phosphate + Hexadecenal (R06516, EC 4.1.2.27). Catalysed by sphinganine-1-phosphate aldolase: Sply (101743812).

## Glycogen degradation, glycogen => glucose-6P (module M00855, complete in this genome)
Step 1: Starch <=> D-Glucose 1-phosphate. Starch + Orthophosphate <=> Amylose + D-Glucose 1-phosphate (R02111, EC 2.4.1.1). Catalysed by glycogen phosphorylase: Glyp (100144545); glycogen debranching enzyme: 101746747.
Step 2: D-Glucose 1-phosphate <=> D-Glucose 6-phosphate (R08639, EC 5.4.2.2). Catalysed by phosphoglucomutase: Pgm1.

## GDP-L-Fuc biosynthesis, GDP-Man => GDP-L-Fuc (module M01016, complete in this genome)
Step 1: GDP-mannose <=> GDP-4-dehydro-6-deoxy-D-mannose. GDP-mannose <=> GDP-4-dehydro-6-deoxy-D-mannose + H2O (R00888, EC 4.2.1.47). Catalysed by GDPmannose 4,6-dehydratase: Gmd (101735837).
Step 2: GDP-4-dehydro-6-deoxy-D-mannose <=> GDP-L-fucose. GDP-L-fucose + NADP+ <=> GDP-4-dehydro-6-deoxy-D-mannose + NADPH + H+ (R05692, EC 1.1.1.271). Catalysed by GDP-L-fucose synthase: Gmer (101736955).

## GPI-anchor biosynthesis, core oligosaccharide (module M00065, partly present)
Step 1: 1-Phosphatidyl-D-myo-inositol <=> (GlcNAc)1 (Ino-P)1. UDP-N-acetyl-D-glucosamine + 1-Phosphatidyl-D-myo-inositol <=> UDP + G00143 (R05916, EC 2.4.1.198). Catalysed by phosphatidylinositol N-acetylglucosaminyltransferase subunit A: PIG-A (101737110); phosphatidylinositol N-acetylglucosaminyltransferase subunit H: 101737895; phosphatidylinositol N-acetylglucosaminyltransferase subunit Q: PIG-Q (101746707).
Step 2: (GlcNAc)1 (Ino-P)1 <=> (GlcN)1 (Ino-P)1. G00143 + H2O <=> G00144 + Acetate (R05917, EC 3.5.1.89). Catalysed by N-acetylglucosaminylphosphatidylinositol deacetylase: PIG-L (101746769).
Step 3: (GlcN)1 (Ino-P)1 <=> (GlcN)1 (Ino(acyl)-P)1. G00144 + Palmitoyl-CoA <=> G00145 + CoA (R05918, EC 2.3.-.-). Catalysed by glucosaminylphosphatidylinositol acyltransferase: 105842722.
Step 4: (GlcN)1 (Ino(acyl)-P)1 <=> (GlcN)1 (Ino(acyl)-P)1 (Man)1. Dolichyl phosphate D-mannose + G00145 <=> Dolichyl phosphate + G00146 (R05919, EC 2.4.1.-). Catalysed by GPI mannosyltransferase 1 subunit M: PIG-M (101737047); GPI mannosyltransferase 1 subunit X: PIG-X (101736799).
Step 5: (GlcN)1 (Ino(acyl)-P)1 (Man)1 <=> (GlcN)1 (Ino(acyl)-P)1 (Man)2. G00146 + Dolichyl phosphate D-mannose <=> G13128 + Dolichyl phosphate (R12350, EC 2.4.1.-). Catalysed by GPI mannosyltransferase 2: PIG-V (101742553).
Step 6: (GlcN)1 (Ino(acyl)-P)1 (Man)2 <=> (GlcN)1 (Ino(acyl)-P)1 (Man)2 (EtN)1 (P)1. G13128 + Phosphatidylethanolamine <=> G00148 + 1,2-Diacyl-sn-glycerol (R12351, EC 2.7.-.-). Catalysed by GPI ethanolamine phosphate transferase 1: PIG-N (101742026).
Step 7: (GlcN)1 (Ino(acyl)-P)1 (Man)2 (EtN)1 (P)1 <=> (GlcN)1 (Ino(acyl)-P)1 (Man)3 (EtN)1 (P)1. Dolichyl phosphate D-mannose + G00148 <=> Dolichyl phosphate + G00149 (R05922, EC 2.4.1.-). Catalysed by GPI mannosyltransferase 3: PIG-B (101736651).
Step 8: (GlcN)1 (Ino(acyl)-P)1 (Man)3 (EtN)1 (P)1 <=> (GlcN)1 (Ino(acyl)-P)1 (Man)3 (EtN)2 (P)2. Phosphatidylethanolamine + G00149 <=> 1,2-Diacyl-sn-glycerol + G13044 (R08107, EC 2.7.-.-). Catalysed by GPI ethanolamine phosphate transferase 2/3 subunit F: PIG-F (101738647); GPI ethanolamine phosphate transferase 3 subunit O: PIG-O (101735851).
Step 9: (GlcN)1 (Ino(acyl)-P)1 (Man)3 (EtN)2 (P)2 <=> (GlcN)1 (Ino(acyl)-P)1 (Man)3 (EtN)3 (P)3. Phosphatidylethanolamine + G13044 <=> 1,2-Diacyl-sn-glycerol + G13152 (R12702, EC 2.7.-.-). Catalysed by GPI ethanolamine phosphate transferase 2/3 subunit F: PIG-F; ethanolamine phosphate transferase 2 subunit G: PIG-G (101736874).

## Photorespiration (module M00532, partly present)
Step 1: D-Ribulose 1,5-bisphosphate <=> 2-Phosphoglycolate + 3-Phospho-D-glycerate. Reaction R03140. No gene is listed for this step.
Step 2: 2-Phosphoglycolate <=> Glycolate. 2-Phosphoglycolate + H2O <=> Glycolate + Orthophosphate (R01334, EC 3.1.3.18). Catalysed by phosphoglycolate phosphatase: 101741504.
Step 3: Glycolate + Oxygen <=> Glyoxylate + Hydrogen peroxide (R00475, EC 1.1.3.15). Catalysed by (S)-2-hydroxy-acid oxidase: Hao (101745562).
Step 4: Hydrogen peroxide => Oxygen. 2 Hydrogen peroxide <=> Oxygen + 2 H2O (R00009, EC 1.11.1.6). Catalysed by catalase: 101737928, 101741329, 101743673, 101746029, 101746170, Cat (692456).
Step 5: From the product of step 3: Glyoxylate + L-Glutamate <=> 2-Oxoglutarate + Glycine. Glycine + 2-Oxoglutarate <=> Glyoxylate + L-Glutamate (R00372, EC 2.6.1.44). Catalysed by alanine-glyoxylate transaminase / (R)-3-amino-2-methylpropionate-pyruvate transaminase: 101737717, 101744960, 101745259; alanine-glyoxylate transaminase / serine-glyoxylate transaminase / serine-pyruvate transaminase: Agxt (101737836).
* Alternative to step 5: Glyoxylate <=> Glycine. L-Alanine + Glyoxylate <=> Pyruvate + Glycine (R00369, EC 2.6.1.44). Catalysed by alanine-glyoxylate transaminase / (R)-3-amino-2-methylpropionate-pyruvate transaminase: 101737717, 101744960, 101745259; alanine-glyoxylate transaminase / serine-glyoxylate transaminase / serine-pyruvate transaminase: Agxt.
Step 6: Glycine <=> L-Serine. Reaction R00945 (Shmt), as in step 1 of module M00141.
Step 7: L-Serine + Glyoxylate <=> Hydroxypyruvate + Glycine (R00588, EC 2.6.1.45). Catalysed by alanine-glyoxylate transaminase / serine-glyoxylate transaminase / serine-pyruvate transaminase: Agxt.
Step 8: Hydroxypyruvate <=> D-Glycerate. D-Glycerate + NAD+ <=> Hydroxypyruvate + NADH + H+ (R01388, EC 1.1.1.81). Catalysed by glyoxylate/hydroxypyruvate reductase: 101744216, 101744454, 733128. Alternatively: D-Glycerate + NADP+ <=> Hydroxypyruvate + NADPH + H+ (R01392, EC 1.1.1.79, 1.1.1.81). Catalysed by glyoxylate/hydroxypyruvate reductase: 101744216, 101744454, 733128.
Step 9: D-Glycerate <=> 3-Phospho-D-glycerate. Reaction R01514. No gene is listed for this step.
Step 10: From the product of step 7: Glycine <=> Ammonia. Reaction R01221 (101736065, DLDH, 101744428, 101737703, 101743217), as in step 4 of module M00621.

## Tetrahydrofolate biosynthesis, GTP => THF (module M00126, partly present)
Step 1: GTP <=> Formamidopyrimidine nucleoside triphosphate. Reaction R00428 (Pu), as in step 1 of module M00842.
Step 2: Formamidopyrimidine nucleoside triphosphate <=> 2,5-Diaminopyrimidine nucleoside triphosphate. Reaction R05046 (Pu), as in step 2 of module M00842.
Step 3: 2,5-Diaminopyrimidine nucleoside triphosphate <=> 2,5-Diamino-6-(5'-triphosphoryl-3',4'-trihydroxy-2'-oxopentyl)-amino-4-oxopyrimidine. Reaction R05048 (Pu), as in step 3 of module M00842.
Step 4: 2,5-Diamino-6-(5'-triphosphoryl-3',4'-trihydroxy-2'-oxopentyl)-amino-4-oxopyrimidine <=> 7,8-Dihydroneopterin 3'-triphosphate. Reaction R04639 (Pu), as in step 4 of module M00842.
Step 5: 7,8-Dihydroneopterin 3'-triphosphate <=> Dihydroneopterin phosphate. Reaction R04638. No gene is listed for this step.
Step 6: Dihydroneopterin phosphate <=> 7,8-Dihydroneopterin. Reaction R04621. No gene is listed for this step.
* Alternative to steps 5-6: 7,8-Dihydroneopterin 3'-triphosphate <=> 7,8-Dihydroneopterin. 7,8-Dihydroneopterin 3'-triphosphate + 3 H2O <=> 7,8-Dihydroneopterin + 3 Orthophosphate (R04620, EC 3.1.3.1). Catalysed by alkaline phosphatase: 101735490, 101737199, 101742146, 101743834, 101747022, Alps (692396), Alpm (693074).
Step 7: 7,8-Dihydroneopterin <=> 6-(Hydroxymethyl)-7,8-dihydropterin. Reaction R03504. No gene is listed for this step.
Step 8: 6-(Hydroxymethyl)-7,8-dihydropterin <=> 6-Hydroxymethyl-7,8-dihydropterin diphosphate. Reaction R03503. No gene is listed for this step.
Step 9: From the product of step 7: 6-(Hydroxymethyl)-7,8-dihydropterin <=> Dihydropteroate. Reaction R03066. No gene is listed for this step.
Step 10: From the product of step 8: 6-Hydroxymethyl-7,8-dihydropterin diphosphate <=> Dihydropteroate. Reaction R03067. No gene is listed for this step.
Step 11: Dihydropteroate <=> Dihydrofolate. ATP + Dihydropteroate + L-Glutamate <=> ADP + Orthophosphate + Dihydrofolate (R02237, EC 6.3.2.17). Catalysed by folylpolyglutamate synthase: 101735925.
Step 12: Dihydrofolate <=> Tetrahydrofolate. Tetrahydrofolate + NAD+ <=> Dihydrofolate + NADH + H+ (R00936, EC 1.5.1.3). Catalysed by dihydrofolate reductase: Dhfr (101745190). Alternatively: Tetrahydrofolate + NADP+ <=> Dihydrofolate + NADPH + H+ (R00939, EC 1.5.1.3). Catalysed by dihydrofolate reductase: Dhfr.

## Methionine salvage pathway (module M00034, partly present)
Step 1: L-Methionine <=> S-Adenosyl-L-methionine. Reaction R00177 (Sam-S), as in step 1 of module M00035.
Step 2: S-Adenosyl-L-methionine <=> S-Adenosylmethioninamine. S-Adenosyl-L-methionine + H+ <=> S-Adenosylmethioninamine + CO2 (R00178, EC 4.1.1.50). Catalysed by S-adenosylmethionine decarboxylase: SamDC (101742584).
Step 3: S-Adenosylmethioninamine <=> 5'-Methylthioadenosine. S-Adenosylmethioninamine + Putrescine <=> 5'-Methylthioadenosine + Spermidine (R01920, EC 2.5.1.16). Catalysed by spermidine synthase: SpdS (101742094).
Step 4: 5'-Methylthioadenosine <=> 5-Methylthio-D-ribose. Reaction R01401. No gene is listed for this step.
Step 5: 5-Methylthio-D-ribose <=> S-Methyl-5-thio-D-ribose 1-phosphate. Reaction R04143. No gene is listed for this step.
* Alternative to steps 4-5: 5'-Methylthioadenosine <=> S-Methyl-5-thio-D-ribose 1-phosphate. 5'-Methylthioadenosine + Orthophosphate <=> Adenine + S-Methyl-5-thio-D-ribose 1-phosphate (R01402, EC 2.4.2.28). Catalysed by 5'-methylthioadenosine phosphorylase: Mtap (733102).
Step 6: S-Methyl-5-thio-D-ribose 1-phosphate <=> S-Methyl-5-thio-D-ribulose 1-phosphate (R04420, EC 5.3.1.23). Catalysed by methylthioribose-1-phosphate isomerase: 733082.
Step 7: S-Methyl-5-thio-D-ribulose 1-phosphate <=> 2,3-Diketo-5-methylthiopentyl-1-phosphate. S-Methyl-5-thio-D-ribulose 1-phosphate <=> 2,3-Diketo-5-methylthiopentyl-1-phosphate + H2O (R07392, EC 4.2.1.109). Catalysed by methylthioribulose-1-phosphate dehydratase: 101745355.
Step 8: 2,3-Diketo-5-methylthiopentyl-1-phosphate <=> 2-Hydroxy-3-keto-5-methylthiopentenyl-1-phosphate. Reaction R07393. No gene is listed for this step.
Step 9: 2-Hydroxy-3-keto-5-methylthiopentenyl-1-phosphate <=> 1,2-Dihydroxy-5-(methylthio)pent-1-en-3-one. Reaction R07394. No gene is listed for this step.
Step 10: 1,2-Dihydroxy-5-(methylthio)pent-1-en-3-one <=> 4-Methylthio-2-oxobutanoic acid. 1,2-Dihydroxy-5-(methylthio)pent-1-en-3-one + Oxygen <=> 4-Methylthio-2-oxobutanoic acid + Formate (R07364, EC 1.13.11.54). Catalysed by 1,2-dihydroxy-3-keto-5-methylthiopentene dioxygenase: Adi1 (101740178).
Step 11: 4-Methylthio-2-oxobutanoic acid <=> L-Methionine. 4-Methylthio-2-oxobutanoic acid + L-Glutamate <=> L-Methionine + 2-Oxoglutarate (R07396, EC 2.6.1.5). Catalysed by tyrosine aminotransferase: Tat.

## Heparan sulfate degradation (module M00078, partly present)
Step 1: Heparan sulfate <=> (GlcA)2 (GlcN)1 (GlcNAc)1 (LIdoA)1 (S)4. Heparan sulfate + H2O <=> Heparan sulfate + G13034 (R07811, EC 3.2.1.166). Catalysed by heparanase: Hepa (100141461).
Step 2: (GlcA)2 (GlcN)1 (GlcNAc)1 (LIdoA)1 (S)4 <=> (GlcA)2 (GlcN)1 (GlcNAc)1 (LIdoA)1 (S)3. G13034 + H2O <=> G13035 + Sulfate (R07812, EC 3.1.6.13). Catalysed by iduronate 2-sulfatase: Ids (101744799).
Step 3: (GlcA)2 (GlcN)1 (GlcNAc)1 (LIdoA)1 (S)3 <=> (GlcA)2 (GlcN)1 (GlcNAc)1 (S)3. Reaction R07813. No gene is listed for this step.
